# Cardiolipin Biosynthesis CL(10:0/14:1(9Z)/16:0/20:1(11Z)) (PW004566)

Organism: Saccharomyces cerevisiae S288C
Source: YMDB

## Reactions of these enzymes among the pathway's metabolites
1. PA(10:0/14:1(9Z)) + Hydrogen Ion + Cytidine triphosphate => Pyrophosphate + CDP-DG(10:0/14:1(9Z)); enzyme: Phosphatidate cytidylyltransferase (CDS1), Phosphatidate cytidylyltransferase, mitochondrial (TAM41)
2. CDP-DG(10:0/14:1(9Z)) + Glycerol 3-phosphate => PGP(16:0/16:0) + Hydrogen Ion + Cytidine monophosphate; enzyme: CDP-diacylglycerol--glycerol-3-phosphate 3-phosphatidyltransferase (PGS1)
3. PGP(16:0/16:0) + water => phosphate + PG(16:0/16:0); enzyme: Phosphatidylglycerophosphatase GEP4, mitochondrial (GEP4)
4. PG(16:0/16:0) + CDP-DG(16:0/20:1(11Z)) => Cytidine monophosphate + Hydrogen Ion + CL(10:0/14:1(9Z)/16:0/20:1(11Z)); enzyme: Cardiolipin synthase (CRD1)
5. CL(10:0/14:1(9Z)/16:0/20:1(11Z)) => 1-MLCL(0:0/10:0/14:1(9Z)/16:0); enzyme: Cld1p (N1P9W4)
6. 2-MLCL(10:0/14:1(9Z)/16:0/0:0) => CL(10:0/14:1(9Z)/16:0/20:1(11Z)); enzyme: Taz1p (N1NWI7)

## Proteins
Probable 1-acyl-sn-glycerol-3-phosphate acyltransferase (SLC1, YDL052C, P33333); Glycerol-3-phosphate O-acyltransferase 1 (GPT1, YBL011W, P32784); Glycerol-3-phosphate O-acyltransferase 2 (GPT2, YKR067W, P36148); Lysophospholipid acyltransferase (ALE1, YOR175C, Q08548); CDP-diacylglycerol--glycerol-3-phosphate 3-phosphatidyltransferase (PGS1, YCL004W, P25578); Phosphatidate cytidylyltransferase (CDS1, YBR029C, P38221); Cardiolipin synthase (CRD1, YDL142C, Q07560); Lipase 5 (TGL5, YOR081C, Q12043); Lipase 4 (TGL4, YKR089C, P36165); Phosphatidylglycerophosphatase GEP4, mitochondrial (GEP4, YHR100C, P38812); Taz1p (N1NWI7); Cld1p (N1P9W4); Mitochondrial distribution and morphology protein 35 (MDM35, YKL053C-A, O60200); Mitochondrial distribution and morphology protein 10 (MDM10, YAL010C, P18409); Maintenance of mitochondrial morphology protein 1 (MMM1, YLL006W, P41800); Mitochondrial distribution and morphology protein 34 (MDM34, YGL219C, P53083); Phosphatidate cytidylyltransferase, mitochondrial (TAM41, YGR046W, P53230); Protein UPS1, mitochondrial (UPS1, YLR193C, Q05776); Lysophosphatidic acid:oleoyl-CoA acyltransferase 1 (LOA1, YPR139C, Q06508); Mitochondrial distribution and morphology protein 12 (MDM12, YOL009C, Q92328)

## Metabolites
Coenzyme A; Glycerol 3-phosphate; Pyrophosphate; LPA(16:0/0:0); Cytidine triphosphate; Palmityl-CoA; Dihydroxyacetone phosphate; Cytidine monophosphate; NADPH; NADP; hexadec-2-enoyl-CoA; palmitoyl-CoA; hydron; water; phosphate; PA(16:0/16:1(9Z)); CL(10:0/14:1(9Z)/16:0/20:1(11Z)); 1-MLCL(0:0/10:0/14:1(9Z)/16:0); 2-MLCL(10:0/14:1(9Z)/16:0/0:0); CDP-DG(10:0/14:1(9Z)); CDP-DG(16:0/20:1(11Z)); PA(10:0/14:1(9Z)); PGP(16:0/16:0); PG(16:0/16:0); Glycerone phosphate